One subsystem of Path2Models BMID000000141911, a genome-scale metabolic model of Acidianus hospitalis (strain W1): 6 reactions and 7 genes.
The model assigns no subsystems; reactions are grouped by the KEGG pathway of their KEGG reaction, so a group may be only a fragment of its pathway. Arrows are two-way because the pipeline did not curate directions.

1. butanoyl-CoA:acetyl-CoA C-butanoyltransferase, EC 2.3.1.155, 2.3.1.16, 2.3.1.9
   CoA + 3-oxohexanoyl-CoA ⇌ acetyl-CoA(4-) + butanoyl-CoA  (intracellular)
   Genes: AHOS_RS11250 [Ahos_2176]

2. Acetyl-CoA:acetyl-CoA C-acetyltransferase, EC 2.3.1.16, 2.3.1.9
   CoA + acetoacetyl-CoA(4-) ⇌ 2 acetyl-CoA(4-)  (intracellular)
   Genes: AHOS_RS11250 [Ahos_2176]

3. Palmitate:CoA ligase (AMP-forming), EC 6.2.1.12, 6.2.1.3
   diphosphate(3-) + AMP + palmitoyl-CoA ⇌ palmitate + CoA + ATP  (intracellular)
   Genes: AHOS_RS06550 [Ahos_1269]

4. (S)-3-Hydroxybutanoyl-CoA hydro-lyase, EC 4.2.1.-, 4.2.1.116, 4.2.1.17, 4.2.1.55
   H2O + crotonoyl-CoA(4-) ⇌ (S)-3-hydroxybutanoyl-CoA(4-)  (intracellular)
   Genes: MetaCyc_GHY6_1131_MONOMER

5. (S)-3-Hydroxybutanoyl-CoA:NAD+ oxidoreductase, EC 1.1.1.157, 1.1.1.211, 1.1.1.35
   H(+) + NADH(2-) + acetoacetyl-CoA(4-) ⇌ (S)-3-hydroxybutanoyl-CoA(4-) + NAD(+)  (intracellular)
   Genes: AHOS_RS11765 [Ahos_2276]

6. Aldehyde:NAD+ oxidoreductase, EC 1.2.1.3, 1.2.1.5
   H2O + aldehyde + NAD(+) ⇌ 2 H(+) + NADH(2-) + fatty acid anion  (intracellular)
   Genes: MetaCyc_GHY6_275_MONOMER or MetaCyc_GHY6_325_MONOMER or MetaCyc_GHY6_2293_MONOMER

Subsystem: Fatty acid degradation